BiGGr 562_54032: Cell Envelope Biosynthesis
Organism: Escherichia coli (genome 562.54032)
138 reactions and 48 genes.

- alpha-D-glucosamine 1-phosphate(1-) ⇌ alpha-D-glucosamine 6-phosphate(1-) in the cytosol. phosphoglucosamine mutase (EC 5.4.2.10), encoded by HKJMPFOO_03089.
- D-glutamate(1-) ⇌ L-glutamate(1-) in the cytosol. glutamate racemase (EC 5.1.1.3), encoded by HKJMPFOO_03901.
- dTDP-4-dehydro-6-deoxy-alpha-D-glucose(2-) + L-glutamate(1-) → DTDP-4-amino-4,6-dideoxy-D-galactose + 2-oxoglutarate(2-) in the cytosol. DTDP-4-amino-4,6-dideoxy-D-glucose transaminase, encoded by HKJMPFOO_03726.
- DTDP-4-amino-4,6-dideoxy-D-galactose + acetyl-CoA(4-) → DTDP-4-acetamido-4,6-dideoxy-D-galactose + coenzyme A(4-) + hydron in the cytosol. DTDP-4-amino-4,6-dideoxy-D-glucose acetyltransferase, encoded by HKJMPFOO_03725.
- DTDP-4-acetamido-4,6-dideoxy-D-galactose + beta-D-ManNAcA-(1->4)-alpha-D-GlcNAc-1-diphospho-ditrans,polycis-undecaprenol(3-) → dTDP(3-) + hydron + alpha-D-FucNAc4-(1->4)-beta-D-ManNAcA-(1->4)-D-GlcNAc-undecaprenyl diphosphate(3-) in the cytosol. DTDP-N-4-acetamido-4,6-dideoxy-D-galactose transferase, encoded by HKJMPFOO_03728.
- N-acetyl-alpha-D-glucosamine 1-phosphate(2-) + hydron + UTP(4-) → diphosphate(3-) + UDP-N-acetyl-alpha-D-glucosamine(2-) in the cytosol. UDP-N-acetylglucosamine diphosphorylase (EC 2.7.7.23), encoded by HKJMPFOO_03669.
- phosphonatoenolpyruvate + UDP-N-acetyl-alpha-D-glucosamine(2-) → hydrogenphosphate + UDP-N-acetyl-3-O-(1-carboxylatovinyl)-alpha-D-glucosamine(3-) in the cytosol. UDP-N-acetylglucosamine 1-carboxyvinyltransferase, encoded by HKJMPFOO_03102.
- hydron + NADPH(4-) + UDP-N-acetyl-3-O-(1-carboxylatovinyl)-alpha-D-glucosamine(3-) → NADP(3-) + UDP-N-acetyl-alpha-D-muramate(3-) in the cytosol. UDP-N-acetylenolpyruvoylglucosamine reductase (EC 1.3.1.98), encoded by HKJMPFOO_03906.
- 3-Oxododecanoyl-[acyl-carrier protein] + hydron + NADPH(4-) ⇌ (R)-3-Hydroxydodecanoyl-[acyl-carrier protein] + NADP(3-) in the cytosol. 3-oxoacyl-[acyl-carrier-protein] reductase (n-C12:0), encoded by HKJMPFOO_01018.
- (R)-3-Hydroxydodecanoyl-[acyl-carrier protein] → Trans-Dodec-2-enoyl-[acyl-carrier protein] + water in the cytosol. 3-hydroxyacyl-[acyl-carrier-protein] dehydratase (n-C12:0), encoded by HKJMPFOO_04513 or HKJMPFOO_00881.
- Trans-Dodec-2-enoyl-[acyl-carrier protein] + hydron + NADPH(4-) → Dodecanoyl-ACP (n-C12:0ACP) + NADP(3-) in the cytosol. Enoyl-[acyl-carrier-protein] reductase (NADPH) (n-C12:0), encoded by HKJMPFOO_01216.
- Dodecanoyl-ACP (n-C12:0ACP) + Malonyl-[acyl-carrier protein] + hydron → 3-Oxotetradecanoyl-[acyl-carrier protein] + Acyl carrier protein + carbon dioxide in the cytosol. 3-oxoacyl-[acyl-carrier-protein] synthase (n-C14:0), encoded by HKJMPFOO_02231 or HKJMPFOO_01020.
- 3-Oxotetradecanoyl-[acyl-carrier protein] + hydron + NADPH(4-) ⇌ (R)-3-Hydroxytetradecanoyl-[acyl-carrier protein] + NADP(3-) in the cytosol. 3-oxoacyl-[acyl-carrier-protein] reductase (n-C14:0), encoded by HKJMPFOO_01018.
- (R)-3-Hydroxytetradecanoyl-[acyl-carrier protein] → Trans-Tetradec-2-enoyl-[acyl-carrier protein] + water in the cytosol. 3-hydroxyacyl-[acyl-carrier-protein] dehydratase (n-C14:0), encoded by HKJMPFOO_00881 or HKJMPFOO_04513.
- Trans-Tetradec-2-enoyl-[acyl-carrier protein] + hydron + NADH(2-) → Myristoyl-ACP (n-C14:0ACP) + NAD(1-) in the cytosol. Enoyl-[acyl-carrier-protein] reductase (NADH) (n-C14:0), encoded by HKJMPFOO_01216.
- Malonyl-[acyl-carrier protein] + Myristoyl-ACP (n-C14:0ACP) + hydron → 3-Oxohexadecanoyl-[acyl-carrier protein] + Acyl carrier protein + carbon dioxide in the cytosol. 3-oxoacyl-[acyl-carrier-protein] synthase (n-C16:0), encoded by HKJMPFOO_02231 or HKJMPFOO_01020.
- 3-Oxohexadecanoyl-[acyl-carrier protein] + hydron + NADPH(4-) ⇌ R-3-hydroxypalmitoyl-[acyl-carrier protein] + NADP(3-) in the cytosol. 3-oxoacyl-[acyl-carrier-protein] reductase (n-C16:0), encoded by HKJMPFOO_01018.
- R-3-hydroxypalmitoyl-[acyl-carrier protein] → Trans-Hexadec-2-enoyl-[acyl-carrier protein] + water in the cytosol. 3-hydroxyacyl-[acyl-carrier-protein] dehydratase (n-C16:0), encoded by HKJMPFOO_00881 or HKJMPFOO_04513.
- Trans-Hexadec-2-enoyl-[acyl-carrier protein] + hydron + NADPH(4-) → Palmitoyl-ACP (n-C16:0ACP) + NADP(3-) in the cytosol. Enoyl-[acyl-carrier-protein] reductase (NADPH) (n-C16:0), encoded by HKJMPFOO_01216.
- Malonyl-[acyl-carrier protein] + Palmitoyl-ACP (n-C16:0ACP) + hydron → 3-Oxooctadecanoyl-[acyl-carrier protein] + Acyl carrier protein + carbon dioxide in the cytosol. 3-oxoacyl-[acyl-carrier-protein] synthase (n-C18:0), encoded by HKJMPFOO_01020 or HKJMPFOO_02231.
- 3-Oxooctadecanoyl-[acyl-carrier protein] + hydron + NADPH(4-) ⇌ (R)-3-Hydroxyoctadecanoyl-[acyl-carrier protein] + NADP(3-) in the cytosol. 3-oxoacyl-[acyl-carrier-protein] reductase (n-C18:0), encoded by HKJMPFOO_01018.
- (R)-3-Hydroxyoctadecanoyl-[acyl-carrier protein] → Trans-octadec-2-enoyl-[acyl-carrier protein] + water in the cytosol. 3-hydroxyacyl-[acyl-carrier-protein] dehydratase (n-C18:0), encoded by HKJMPFOO_00881 or HKJMPFOO_04513.
- Trans-octadec-2-enoyl-[acyl-carrier protein] + hydron + NADH(2-) → Octadecanoyl-ACP (n-C18:0ACP) + NAD(1-) in the cytosol. Enoyl-[acyl-carrier-protein] reductase (NADH) (n-C18:0), encoded by HKJMPFOO_01216.
- water + 2 NAD(1-) + UDP-N-acetyl-alpha-D-mannosamine(2-) → 3 hydron + 2 NADH(2-) + UDP-N-acetyl-alpha-D-mannosaminouronate(3-) in the cytosol. UDP-N-acetyl-D-mannosamine oxidoreductase (EC 1.1.1.336), encoded by HKJMPFOO_03722.
- dTTP(4-) + D-glucopyranose 1-phosphate(2-) + hydron → dTDP-alpha-D-glucose(2-) + diphosphate(3-) in the cytosol. glucose-1-phosphate thymidylyltransferase (EC 2.7.7.24), encoded by HKJMPFOO_03724.
- dTDP-alpha-D-glucose(2-) → dTDP-4-dehydro-6-deoxy-alpha-D-glucose(2-) + water in the cytosol. dTDPglucose 4,6-dehydratase (EC 4.2.1.46), encoded by HKJMPFOO_03723.
- dTDP-4-dehydro-6-deoxy-alpha-D-glucose(2-) → dTDP-4-dehydro-beta-L-rhamnose(2-) in the cytosol. dTDP-4-dehydrorhamnose 3,5-epimerase (EC 5.1.3.13), encoded by GAP.
- dTDP-4-dehydro-beta-L-rhamnose(2-) + hydron + NADPH(4-) → dTDP-6-deoxy-beta-L-mannose(2-) + NADP(3-) in the cytosol. dTDP-4-dehydrorhamnose reductase (EC 1.1.1.133), encoded by GAP.
- 3-Oxohexanoyl-[acyl-carrier protein] + hydron + NADPH(4-) ⇌ (R)-3-Hydroxyhexanoyl-[acyl-carrier protein] + NADP(3-) in the cytosol. 3-oxoacyl-[acyl-carrier-protein] reductase (n-C6:0), encoded by HKJMPFOO_01018.
- (R)-3-Hydroxyhexanoyl-[acyl-carrier protein] → Trans-Hex-2-enoyl-[acyl-carrier protein] + water in the cytosol. 3-hydroxyacyl-[acyl-carrier-protein] dehydratase (n-C6:0), encoded by HKJMPFOO_00881 or HKJMPFOO_04513.
- Trans-Hex-2-enoyl-[acyl-carrier protein] + hydron + NADPH(4-) → Hexanoyl-ACP (n-C6:0ACP) + NADP(3-) in the cytosol. Enoyl-[acyl-carrier-protein] reductase (NADPH) (n-C6:0), encoded by HKJMPFOO_01216.
- Hexanoyl-ACP (n-C6:0ACP) + Malonyl-[acyl-carrier protein] + hydron → 3-Oxooctanoyl-[acyl-carrier protein] + Acyl carrier protein + carbon dioxide in the cytosol. 3-oxoacyl-[acyl-carrier-protein] synthase (n-C8:0), encoded by HKJMPFOO_02231 or HKJMPFOO_01020.
- 3-Oxooctanoyl-[acyl-carrier protein] + hydron + NADPH(4-) ⇌ (R)-3-Hydroxyoctanoyl-[acyl-carrier protein] + NADP(3-) in the cytosol. 3-oxoacyl-[acyl-carrier-protein] reductase (n-C8:0), encoded by HKJMPFOO_01018.
- (R)-3-Hydroxyoctanoyl-[acyl-carrier protein] → Trans-Oct-2-enoyl-[acyl-carrier protein] + water in the cytosol. 3-hydroxyacyl-[acyl-carrier-protein] dehydratase (n-C8:0), encoded by HKJMPFOO_00881 or HKJMPFOO_04513.
- Trans-Oct-2-enoyl-[acyl-carrier protein] + hydron + NADPH(4-) → Octanoyl-ACP (n-C8:0ACP) + NADP(3-) in the cytosol. Enoyl-[acyl-carrier-protein] reductase (NADPH) (n-C8:0), encoded by HKJMPFOO_01216.
- Malonyl-[acyl-carrier protein] + Octanoyl-ACP (n-C8:0ACP) + hydron → 3-Oxodecanoyl-[acyl-carrier protein] + Acyl carrier protein + carbon dioxide in the cytosol. 3-oxoacyl-[acyl-carrier-protein] synthase (n-C10:0), encoded by HKJMPFOO_02231 or HKJMPFOO_01020.
- 3-Oxodecanoyl-[acyl-carrier protein] + hydron + NADPH(4-) ⇌ (R)-3-Hydroxydecanoyl-[acyl-carrier protein] + NADP(3-) in the cytosol. 3-oxoacyl-[acyl-carrier-protein] reductase (n-C10:0), encoded by HKJMPFOO_01018.
- (R)-3-Hydroxydecanoyl-[acyl-carrier protein] → Trans-Dec-2-enoyl-[acyl-carrier protein] + water in the cytosol. 3-hydroxyacyl-[acyl-carrier-protein] dehydratase (n-C10:0), encoded by HKJMPFOO_00881 or HKJMPFOO_04513.
- Trans-Dec-2-enoyl-[acyl-carrier protein] ⇌ Cis-dec-3-enoyl-[acyl-carrier protein] (n-C10:1) in the cytosol. Trans-2-decenoyl-ACP isomerase, encoded by HKJMPFOO_00881.
- Cis-dec-3-enoyl-[acyl-carrier protein] (n-C10:1) + Malonyl-[acyl-carrier protein] + hydron → 3-oxo-cis-dodec-5-enoyl-[acyl-carrier protein] + Acyl carrier protein + carbon dioxide in the cytosol. 3-oxoacyl-[acyl-carrier-protein] synthase (n-C12:1), encoded by HKJMPFOO_02231.
- 3-oxo-cis-dodec-5-enoyl-[acyl-carrier protein] + hydron + NADPH(4-) → (R)-3-hydroxy-cis-dodec-5-enoyl-[acyl-carrier protein] + NADP(3-) in the cytosol. 3-oxoacyl-[acyl-carrier-protein] reductase (n-C12:1), encoded by HKJMPFOO_01018.
- (R)-3-hydroxy-cis-dodec-5-enoyl-[acyl-carrier protein] → Trans-3-cis-5-dodecenoyl-[acyl-carrier protein] + water in the cytosol. 3-hydroxyacyl-[acyl-carrier-protein] dehydratase (n-C12:1), encoded by HKJMPFOO_00881 or HKJMPFOO_04513.
- Trans-3-cis-5-dodecenoyl-[acyl-carrier protein] + hydron + NADPH(4-) → Cis-dodec-5-enoyl-[acyl-carrier protein] (n-C12:1) + NADP(3-) in the cytosol. Enoyl-[acyl-carrier-protein] reductase (NADPH) (n-C12:1), encoded by HKJMPFOO_01216.
- Cis-dodec-5-enoyl-[acyl-carrier protein] (n-C12:1) + Malonyl-[acyl-carrier protein] + hydron → 3-oxo-cis-myristol-7-eoyl-[acyl-carrier protein] + Acyl carrier protein + carbon dioxide in the cytosol. 3-oxoacyl-[acyl-carrier-protein] synthase (n-C14:1), encoded by HKJMPFOO_02231.
- 3-oxo-cis-myristol-7-eoyl-[acyl-carrier protein] + hydron + NADPH(4-) → (R)-3-hydroxy-cis-myristol-7-eoyl-[acyl-carrier protein] + NADP(3-) in the cytosol. 3-oxoacyl-[acyl-carrier-protein] reductase (n-C14:1), encoded by HKJMPFOO_01018.
- (R)-3-hydroxy-cis-myristol-7-eoyl-[acyl-carrier protein] → Trans-3-cis-7-myristoleoyl-[acyl-carrier protein] + water in the cytosol. 3-hydroxyacyl-[acyl-carrier-protein] dehydratase (n-C14:1), encoded by HKJMPFOO_00881 or HKJMPFOO_04513.
- Trans-3-cis-7-myristoleoyl-[acyl-carrier protein] + hydron + NADPH(4-) → Cis-tetradec-7-enoyl-[acyl-carrier protein] (n-C14:1) + NADP(3-) in the cytosol. Enoyl-[acyl-carrier-protein] reductase (NADPH) (n-C14:1), encoded by HKJMPFOO_01216.
- Malonyl-[acyl-carrier protein] + Cis-tetradec-7-enoyl-[acyl-carrier protein] (n-C14:1) + hydron → 3-oxo-cis-palm-9-eoyl-[acyl-carrier protein] + Acyl carrier protein + carbon dioxide in the cytosol. 3-oxoacyl-[acyl-carrier-protein] synthase (n-C16:1), encoded by HKJMPFOO_02231.
- 3-oxo-cis-palm-9-eoyl-[acyl-carrier protein] + hydron + NADPH(4-) → (R)-3-hydroxy-cis-palm-9-eoyl-[acyl-carrier protein] + NADP(3-) in the cytosol. 3-oxoacyl-[acyl-carrier-protein] reductase (n-C16:1), encoded by HKJMPFOO_01018.
- (R)-3-hydroxy-cis-palm-9-eoyl-[acyl-carrier protein] → Trans-3-cis-9-palmitoleoyl-[acyl-carrier protein] + water in the cytosol. 3-hydroxyacyl-[acyl-carrier-protein] dehydratase (n-C16:1), encoded by HKJMPFOO_00881 or HKJMPFOO_04513.
- Trans-3-cis-9-palmitoleoyl-[acyl-carrier protein] + hydron + NADH(2-) → Cis-hexadec-9-enoyl-[acyl-carrier protein] (n-C16:1) + NAD(1-) in the cytosol. Enoyl-[acyl-carrier-protein] reductase (NADH) (n-C16:1), encoded by HKJMPFOO_01216.
- Cis-hexadec-9-enoyl-[acyl-carrier protein] (n-C16:1) + Malonyl-[acyl-carrier protein] + hydron → 3-oxo-cis-vacc-11-enoyl-[acyl-carrier protein] + Acyl carrier protein + carbon dioxide in the cytosol. 3-oxoacyl-[acyl-carrier-protein] synthase (n-C18:1), encoded by HKJMPFOO_01020.
- 3-oxo-cis-vacc-11-enoyl-[acyl-carrier protein] + hydron + NADPH(4-) → (R)-3-hydroxy-cis-vacc-11-enoyl-[acyl-carrier protein] + NADP(3-) in the cytosol. 3-oxoacyl-[acyl-carrier-protein] reductase (n-C18:1), encoded by HKJMPFOO_01018.
- (R)-3-hydroxy-cis-vacc-11-enoyl-[acyl-carrier protein] → Trans-3-cis-11-vacceoyl-[acyl-carrier protein] + water in the cytosol. 3-hydroxyacyl-[acyl-carrier-protein] dehydratase (n-C18:1), encoded by HKJMPFOO_00881 or HKJMPFOO_04513.
- Trans-3-cis-11-vacceoyl-[acyl-carrier protein] + hydron + NADH(2-) → Cis-octadec-11-enoyl-[acyl-carrier protein] (n-C18:1) + NAD(1-) in the cytosol. Enoyl-[acyl-carrier-protein] reductase (NADH) (n-C18:1), encoded by HKJMPFOO_01216.
- water + 2 NAD(1-) + UDP-alpha-D-glucose(2-) → 3 hydron + 2 NADH(2-) + UDP-alpha-D-glucuronate(3-) in the cytosol. UDPglucose 6-dehydrogenase (EC 1.1.1.22), encoded by GAP.
- D-glucopyranose 1-phosphate(2-) + hydron + UTP(4-) → diphosphate(3-) + UDP-alpha-D-glucose(2-) in the cytosol. UTP-glucose-1-phosphate uridylyltransferase (irreversible) (EC 2.7.7.64, 2.7.7.9), encoded by HKJMPFOO_01145.
- ditrans,polycis-undecaprenyl phosphate(2-) + UDP-alpha-D-glucose(2-) ⇌ alpha-D-glucosyl ditrans,polycis-undecaprenyl diphosphate(2-) + uridine 5'-monophosphate(2-) in the cytosol. undecaprenyl-phosphate glucose phosphotransferase, encoded by GAP.
- 2 D-alanine + ATP(4-) ⇌ ADP(3-) + D-alanyl-D-alanine zwitterion + hydron + hydrogenphosphate in the cytosol. D-alanine-D-alanine ligase (reversible) (EC 6.3.2.4), encoded by HKJMPFOO_00266 or HKJMPFOO_04416.
- D-alanyl-D-alanine zwitterion + ATP(4-) + UDP-N-acetyl-alpha-D-muramoyl-L-alanyl-D-gamma-glutamyl-meso-2,6-diaminoheptanedioate(4-) → ADP(3-) + hydron + hydrogenphosphate + UDP-N-acetylmuramoyl-L-alanyl-gamma-D-glutamyl-meso-2,6-diaminopimeloyl-D-alanyl-D-alaninate(4-) in the cytosol. UDP-N-acetylmuramoyl-L-alanyl-D-glutamyl-meso-2,6-diaminopimeloyl-D-alanyl-D-alanine synthetase (EC 6.3.2.10), encoded by HKJMPFOO_04410.
- Trans-3-cis-7-myristoleoyl-[acyl-carrier protein] + hydron + NADH(2-) → Cis-tetradec-7-enoyl-[acyl-carrier protein] (n-C14:1) + NAD(1-) in the cytosol. Enoyl-[acyl-carrier-protein] reductase (NADH) (n-C14:1), encoded by HKJMPFOO_01216.
- Cis-tetradec-7-enoyl-[acyl-carrier protein] (n-C14:1) + water → Acyl carrier protein + hydron + myristoleate in the cytosol. Fatty-acyl-ACP hydrolase, encoded by HKJMPFOO_00288.
- Acyl carrier protein + ATP(4-) + tetradecanoate → Myristoyl-ACP (n-C14:0ACP) + adenosine 5'-monophosphate(2-) + diphosphate(3-) in the cytosol. Acyl-[acyl-carrier-protein] synthetase (n-C14:0), encoded by HKJMPFOO_01019 and HKJMPFOO_02695.
- Myristoyl-ACP (n-C14:0ACP) + water → Acyl carrier protein + hydron + tetradecanoate in the cytosol. Fatty-acyl-ACP hydrolase, encoded by HKJMPFOO_00288.
- Acyl carrier protein + ATP(4-) + myristoleate → Cis-tetradec-7-enoyl-[acyl-carrier protein] (n-C14:1) + adenosine 5'-monophosphate(2-) + diphosphate(3-) in the cytosol. Acyl-[acyl-carrier-protein] synthetase  (n-C14:1), encoded by HKJMPFOO_01019 and HKJMPFOO_02695.
- Acyl carrier protein + ATP(4-) + hexadecanoate → Palmitoyl-ACP (n-C16:0ACP) + adenosine 5'-monophosphate(2-) + diphosphate(3-) in the cytosol. Acyl-[acyl-carrier-protein] synthetase  (n-C16:0), encoded by HKJMPFOO_01019 and HKJMPFOO_02695.
- Palmitoyl-ACP (n-C16:0ACP) + water → Acyl carrier protein + hydron + hexadecanoate in the cytosol. Fatty-acyl-ACP hydrolase, encoded by HKJMPFOO_00288.
- Acyl carrier protein + ATP(4-) + palmitoleate → Cis-hexadec-9-enoyl-[acyl-carrier protein] (n-C16:1) + adenosine 5'-monophosphate(2-) + diphosphate(3-) in the cytosol. Acyl-[acyl-carrier-protein] synthetase  (n-C16:1), encoded by HKJMPFOO_02695 and HKJMPFOO_01019.
- Cis-hexadec-9-enoyl-[acyl-carrier protein] (n-C16:1) + water → Acyl carrier protein + hydron + palmitoleate in the cytosol. Fatty-acyl-ACP hydrolase, encoded by HKJMPFOO_00288.
- Acyl carrier protein + ATP(4-) + oleate → Cis-octadec-11-enoyl-[acyl-carrier protein] (n-C18:1) + adenosine 5'-monophosphate(2-) + diphosphate(3-) in the cytosol. Acyl-[acyl-carrier-protein] synthetase  (n-C18:1), encoded by HKJMPFOO_01019 and HKJMPFOO_02695.
- Acyl carrier protein + ATP(4-) + decanoate → Decanoyl-ACP (n-C10:0ACP) + adenosine 5'-monophosphate(2-) + diphosphate(3-) in the cytosol. Acyl-[acyl-carrier-protein] synthetase  (n-C10:0), encoded by HKJMPFOO_01019 and HKJMPFOO_02695.
- Decanoyl-ACP (n-C10:0ACP) + Malonyl-[acyl-carrier protein] + hydron → 3-Oxododecanoyl-[acyl-carrier protein] + Acyl carrier protein + carbon dioxide in the cytosol. 3-oxoacyl-[acyl-carrier-protein] synthase (n-C12:0), encoded by HKJMPFOO_01020 or HKJMPFOO_02231.
- Acyl carrier protein + ATP(4-) + octanoate → Octanoyl-ACP (n-C8:0ACP) + adenosine 5'-monophosphate(2-) + diphosphate(3-) in the cytosol. Acyl-[acyl-carrier-protein] synthetase  (n-C8:0), encoded by HKJMPFOO_01019 and HKJMPFOO_02695.
- Octanoyl-ACP (n-C8:0ACP) + water → Acyl carrier protein + hydron + octanoate in the cytosol. Fatty-acyl-ACP hydrolase, encoded by HKJMPFOO_00288.
- Acyl carrier protein + ATP(4-) + octadecanoate → Octadecanoyl-ACP (n-C18:0ACP) + adenosine 5'-monophosphate(2-) + diphosphate(3-) in the cytosol. Acyl-[acyl-carrier-protein] synthetase  (n-C18:0), encoded by HKJMPFOO_01019 and HKJMPFOO_02695.
- Acyl carrier protein + ATP(4-) + dodecanoate → Dodecanoyl-ACP (n-C12:0ACP) + adenosine 5'-monophosphate(2-) + diphosphate(3-) in the cytosol. Acyl-[acyl-carrier-protein] synthetase  (n-C12:0), encoded by HKJMPFOO_01019 and HKJMPFOO_02695.
- Dodecanoyl-ACP (n-C12:0ACP) + water → Acyl carrier protein + dodecanoate + hydron in the cytosol. Fatty-acyl-ACP hydrolase, encoded by HKJMPFOO_00288.
- Trans-3-cis-11-vacceoyl-[acyl-carrier protein] + hydron + NADPH(4-) → Cis-octadec-11-enoyl-[acyl-carrier protein] (n-C18:1) + NADP(3-) in the cytosol. Enoyl-[acyl-carrier-protein] reductase (NADPH) (n-C18:1), encoded by HKJMPFOO_01216.
- Acetoacetyl-ACP + hydron + NADPH(4-) ⇌ (3R)-3-Hydroxyacyl-[acyl-carrier protein] + NADP(3-) in the cytosol. 3-oxoacyl-[acyl-carrier-protein] reductase (n-C4:0), encoded by HKJMPFOO_01018.
- (3R)-3-Hydroxyacyl-[acyl-carrier protein] → But-2-enoyl-[acyl-carrier protein] + water in the cytosol. 3-hydroxyacyl-[acyl-carrier-protein] dehydratase (n-C4:0), encoded by HKJMPFOO_00881 or HKJMPFOO_04513.
- But-2-enoyl-[acyl-carrier protein] + hydron + NADPH(4-) → Butyryl-ACP (n-C4:0ACP) + NADP(3-) in the cytosol. Enoyl-[acyl-carrier-protein] reductase (NADPH) (n-C4:0), encoded by HKJMPFOO_01216.
- Butyryl-ACP (n-C4:0ACP) + Malonyl-[acyl-carrier protein] + hydron → 3-Oxohexanoyl-[acyl-carrier protein] + Acyl carrier protein + carbon dioxide in the cytosol. 3-oxoacyl-[acyl-carrier-protein] synthase (n-C6:0), encoded by HKJMPFOO_01020 or HKJMPFOO_02231.
- But-2-enoyl-[acyl-carrier protein] + hydron + NADH(2-) → Butyryl-ACP (n-C4:0ACP) + NAD(1-) in the cytosol. Enoyl-[acyl-carrier-protein] reductase (NADH) (n-C4:0), encoded by HKJMPFOO_01216.
- Trans-octadec-2-enoyl-[acyl-carrier protein] + hydron + NADPH(4-) → Octadecanoyl-ACP (n-C18:0ACP) + NADP(3-) in the cytosol. Enoyl-[acyl-carrier-protein] reductase (NADPH) (n-C18:0), encoded by HKJMPFOO_01216.
- Trans-3-cis-9-palmitoleoyl-[acyl-carrier protein] + hydron + NADPH(4-) → Cis-hexadec-9-enoyl-[acyl-carrier protein] (n-C16:1) + NADP(3-) in the cytosol. Enoyl-[acyl-carrier-protein] reductase (NADPH) (n-C16:1), encoded by HKJMPFOO_01216.
- Trans-Dec-2-enoyl-[acyl-carrier protein] + hydron + NADPH(4-) → Decanoyl-ACP (n-C10:0ACP) + NADP(3-) in the cytosol. Enoyl-[acyl-carrier-protein] reductase (NADPH) (n-C10:0), encoded by HKJMPFOO_01216.
- Decanoyl-ACP (n-C10:0ACP) + water → Acyl carrier protein + decanoate + hydron in the cytosol. Fatty-acyl-ACP hydrolase, encoded by HKJMPFOO_00288.
- Trans-3-cis-5-dodecenoyl-[acyl-carrier protein] + hydron + NADH(2-) → Cis-dodec-5-enoyl-[acyl-carrier protein] (n-C12:1) + NAD(1-) in the cytosol. Enoyl-[acyl-carrier-protein] reductase (NADH) (n-C12:1), encoded by HKJMPFOO_01216.
- Trans-Dec-2-enoyl-[acyl-carrier protein] + hydron + NADH(2-) → Decanoyl-ACP (n-C10:0ACP) + NAD(1-) in the cytosol. Enoyl-[acyl-carrier-protein] reductase (NADH) (n-C10:0), encoded by HKJMPFOO_01216.
- Trans-Dodec-2-enoyl-[acyl-carrier protein] + hydron + NADH(2-) → Dodecanoyl-ACP (n-C12:0ACP) + NAD(1-) in the cytosol. Enoyl-[acyl-carrier-protein] reductase (NADH) (n-C12:0), encoded by HKJMPFOO_01216.
- Trans-Hexadec-2-enoyl-[acyl-carrier protein] + hydron + NADH(2-) → Palmitoyl-ACP (n-C16:0ACP) + NAD(1-) in the cytosol. Enoyl-[acyl-carrier-protein] reductase (NADH) (n-C16:0), encoded by HKJMPFOO_01216.
- Trans-Tetradec-2-enoyl-[acyl-carrier protein] + hydron + NADPH(4-) → Myristoyl-ACP (n-C14:0ACP) + NADP(3-) in the cytosol. Enoyl-[acyl-carrier-protein] reductase (NADPH) (n-C14:0), encoded by HKJMPFOO_01216.
- Trans-Hex-2-enoyl-[acyl-carrier protein] + hydron + NADH(2-) → Hexanoyl-ACP (n-C6:0ACP) + NAD(1-) in the cytosol. Enoyl-[acyl-carrier-protein] reductase (NADH) (n-C6:0), encoded by HKJMPFOO_01216.
- Trans-Oct-2-enoyl-[acyl-carrier protein] + hydron + NADH(2-) → Octanoyl-ACP (n-C8:0ACP) + NAD(1-) in the cytosol. Enoyl-[acyl-carrier-protein] reductase (NADH) (n-C8:0), encoded by HKJMPFOO_01216.
- GDP-4-dehydro-6-deoxy-alpha-D-mannose(2-) + hydron + NADPH(4-) → GDP-beta-L-fucose(2-) + NADP(3-) in the cytosol. GDP-4-oxo-L-fucose reductase (EC 1.1.1.271), encoded by GAP.
- GDP(3-) + hydron + alpha-D-mannose 1-phosphate(2-) → GDP-alpha-D-mannose(2-) + hydrogenphosphate in the cytosol. mannose-1-phosphate guanylyltransferase (GDP) (EC 2.7.7.22), encoded by GAP.
- GDP-alpha-D-mannose(2-) + water → guanosine 5'-monophosphate(2-) + 2 hydron + alpha-D-mannose 1-phosphate(2-) in the cytosol. GDP-mannose phyrophosphatase (EC 3.6.1.-, 3.6.1.21), encoded by HKJMPFOO_02357.
- GDP-alpha-D-mannose(2-) → Ecoli_panGEMs__gdpofuc_DUP1 + water in the cytosol. GDP-D-mannose dehydratase, encoded by GAP.
- Ecoli_panGEMs__gdpofuc_DUP1 → GDP-4-dehydro-6-deoxy-alpha-D-mannose(2-) in the cytosol. GDP-4-dehydro-6-deoxy-D-mannose epimerase, encoded by GAP.
- GDP-alpha-D-mannose(2-) + water → GDP(3-) + hydron + D-mannopyranose in the cytosol. GDP-mannose mannosyl hydrolase, encoded by GAP.
- ditrans,polycis-undecaprenyl phosphate(2-) + UDP-N-acetylmuramoyl-L-alanyl-gamma-D-glutamyl-meso-2,6-diaminopimeloyl-D-alanyl-D-alaninate(4-) → undecaprenyldiphospho-N-acetylmuramoyl-L-alanyl-D-gamma-glutamyl-meso-2,6-diaminopimeloyl-D-alanyl-D-alanine(4-) + uridine 5'-monophosphate(2-) in the cytosol. phospho-N-acetylmuramoyl-pentapeptide-transferase (meso-2,6-diaminopimelate) (EC 2.7.8.13), encoded by HKJMPFOO_04411.
- UDP-N-acetyl-alpha-D-glucosamine(2-) + undecaprenyldiphospho-N-acetylmuramoyl-L-alanyl-D-gamma-glutamyl-meso-2,6-diaminopimeloyl-D-alanyl-D-alanine(4-) → hydron + undecaprenyldiphospho-N-acetyl-(N-acetylglucosaminyl)muramoyl-L-alanyl-D-gamma-glutamyl-meso-2,6-diaminopimeloyl-D-alanyl-D-alanine(4-) + UDP(3-) in the cytosol. UDP-N-acetylglucosamine-N-acetylmuramyl-(pentapeptide)pyrophosphoryl-undecaprenol N-acetylglucosamine transferase (EC 2.4.1.227), encoded by HKJMPFOO_04414.
- Poly-?-1,6-N-acetyl-D-glucosamine + UDP(3-) ⇌ UDP-N-acetyl-alpha-D-glucosamine(2-) in the cytosol. Poly-?-1,6-N-acetyl-D-glucosamine synthase, encoded by HKJMPFOO_00949 and HKJMPFOO_00950.
- UDP-N-acetyl-alpha-D-glucosamine(2-) ⇌ UDP-N-acetyl-alpha-D-mannosamine(2-) in the cytosol. UDP-N-acetylglucosamine 2-epimerase (EC 5.1.3.14), encoded by HKJMPFOO_03721.
- UDP-N-acetyl-alpha-D-glucosamine(2-) + ditrans,polycis-undecaprenyl phosphate(2-) → uridine 5'-monophosphate(2-) + N-acetyl-alpha-D-glucosaminyl-1-diphospho-ditrans,polycis-undecaprenol(2-) in the cytosol. UDP-N-acetylglucosamine:undecaprenylphosphate N-acetylglucosamine -1-phosphate transferase, encoded by HKJMPFOO_03719.
- UDP-N-acetyl-alpha-D-mannosaminouronate(3-) + N-acetyl-alpha-D-glucosaminyl-1-diphospho-ditrans,polycis-undecaprenol(2-) → hydron + UDP(3-) + beta-D-ManNAcA-(1->4)-alpha-D-GlcNAc-1-diphospho-ditrans,polycis-undecaprenol(3-) in the cytosol. UDP-N-acetyl-D-mannosaminuronic acid transferase (EC 2.4.1.180), encoded by HKJMPFOO_03730.
- L-alanine + ATP(4-) + UDP-N-acetyl-alpha-D-muramate(3-) → ADP(3-) + hydron + hydrogenphosphate + UDP-N-acetylmuramoyl-L-alaninate(3-) in the cytosol. UDP-N-acetylmuramoyl-L-alanine synthetase (EC 6.3.2.8), encoded by HKJMPFOO_04415.
- ATP(4-) + D-glutamate(1-) + UDP-N-acetylmuramoyl-L-alaninate(3-) → ADP(3-) + hydron + hydrogenphosphate + UDP-N-acetyl-alpha-D-muramoyl-L-alanyl-D-glutamate(4-) in the cytosol. UDP-N-acetylmuramoyl-L-alanyl-D-glutamate synthetase (EC 6.3.2.9), encoded by HKJMPFOO_04412.
- meso-2,6-diaminopimelic acid dizwitterion + ATP(4-) + UDP-N-acetyl-alpha-D-muramoyl-L-alanyl-D-glutamate(4-) → ADP(3-) + hydron + hydrogenphosphate + UDP-N-acetyl-alpha-D-muramoyl-L-alanyl-D-gamma-glutamyl-meso-2,6-diaminoheptanedioate(4-) in the cytosol. UDP-N-acetylmuramoyl-L-alanyl-D-glutamyl-meso-2,6-diaminopimelate synthetase (EC 6.3.2.13), encoded by HKJMPFOO_04409.
- ATP(4-) [cytosol] + coenzyme A(4-) [cytosol] + hydron [periplasm] + hexadecanoate [periplasm] → adenosine 5'-monophosphate(2-) [cytosol] + hydron [cytosol] + palmitoyl-CoA(4-) [cytosol] + diphosphate(3-) [cytosol]. fatty-acid-CoA ligase (hexadecanoate transport via vectoral Co-A coupling), encoded by HKJMPFOO_01580 or HKJMPFOO_01688.
- water + palmitoyl-CoA(4-) → coenzyme A(4-) + hydron + hexadecanoate in the cytosol. fatty-acid-CoA thioesterase (hexadecanoate) (EC 3.1.2.2, 3.1.2.22), encoded by HKJMPFOO_00336.
- ATP(4-) [cytosol] + coenzyme A(4-) [cytosol] + hydron [periplasm] + octadecanoate [periplasm] → adenosine 5'-monophosphate(2-) [cytosol] + hydron [cytosol] + diphosphate(3-) [cytosol] + stearoyl-CoA(4-) [cytosol]. fatty-acid-CoA ligase (octadecanoate transport via vectoral Co-A coupling), encoded by HKJMPFOO_01580 or HKJMPFOO_01688.
- water + stearoyl-CoA(4-) → coenzyme A(4-) + hydron + octadecanoate in the cytosol. fatty-acid-CoA thioesterase (octadecanoate) (EC 3.1.2.2), encoded by HKJMPFOO_00336.
- ATP(4-) [cytosol] + coenzyme A(4-) [cytosol] + hydron [periplasm] + octanoate [periplasm] → adenosine 5'-monophosphate(2-) [cytosol] + hydron [cytosol] + octanoyl-CoA(4-) [cytosol] + diphosphate(3-) [cytosol]. fatty-acid-CoA ligase (octanoate transport via vectoral Co-A coupling), encoded by HKJMPFOO_01688 or HKJMPFOO_01580.
- water + octanoyl-CoA(4-) → coenzyme A(4-) + hydron + octanoate in the cytosol. fatty-acid-CoA thioesterase (octanoate), encoded by HKJMPFOO_00336.
- ATP(4-) [cytosol] + coenzyme A(4-) [cytosol] + hydron [periplasm] + hexanoate [periplasm] → adenosine 5'-monophosphate(2-) [cytosol] + hydron [cytosol] + hexanoyl-CoA(4-) [cytosol] + diphosphate(3-) [cytosol]. fatty-acid-CoA ligase (hexanoate transport via vectoral Co-A coupling), encoded by HKJMPFOO_01688 or HKJMPFOO_01580.
- water + hexanoyl-CoA(4-) → coenzyme A(4-) + hydron + hexanoate in the cytosol. fatty-acid-CoA thioesterase (hexanoate), encoded by HKJMPFOO_00336.
- ATP(4-) [cytosol] + coenzyme A(4-) [cytosol] + decanoate [periplasm] + hydron [periplasm] → adenosine 5'-monophosphate(2-) [cytosol] + decanoyl-CoA(4-) [cytosol] + hydron [cytosol] + diphosphate(3-) [cytosol]. fatty-acid-CoA ligase (decanoate transport via vectoral Co-A coupling), encoded by HKJMPFOO_01688 or HKJMPFOO_01580.
- decanoyl-CoA(4-) + water → coenzyme A(4-) + decanoate + hydron in the cytosol. fatty-acid-CoA thioesterase (decanoate) (EC 3.1.2.2), encoded by HKJMPFOO_00336.
- ATP(4-) [cytosol] + coenzyme A(4-) [cytosol] + dodecanoate [periplasm] + hydron [periplasm] → adenosine 5'-monophosphate(2-) [cytosol] + lauroyl-CoA(4-) [cytosol] + hydron [cytosol] + diphosphate(3-) [cytosol]. fatty-acid-CoA ligase (dodecanoate transport via vectoral Co-A coupling), encoded by HKJMPFOO_01580 or HKJMPFOO_01688.
- lauroyl-CoA(4-) + water → coenzyme A(4-) + dodecanoate + hydron in the cytosol. fatty-acid-CoA thioesterase (dodecanoate) (EC 3.1.2.2), encoded by HKJMPFOO_00336.
- ATP(4-) [cytosol] + coenzyme A(4-) [cytosol] + hydron [periplasm] + tetradecanoate [periplasm] → adenosine 5'-monophosphate(2-) [cytosol] + hydron [cytosol] + diphosphate(3-) [cytosol] + myristoyl-CoA(4-) [cytosol]. fatty-acid-CoA ligase (tetradecanoate transport via vectoral Co-A coupling), encoded by HKJMPFOO_01580 or HKJMPFOO_01688.
- water + myristoyl-CoA(4-) → coenzyme A(4-) + hydron + tetradecanoate in the cytosol. fatty-acid-CoA thioesterase (tetradecanoate) (EC 3.1.2.2), encoded by HKJMPFOO_00336.
- ATP(4-) [cytosol] + coenzyme A(4-) [cytosol] + hydron [periplasm] + oleate [periplasm] → adenosine 5'-monophosphate(2-) [cytosol] + hydron [cytosol] + oleoyl-CoA(4-) [cytosol] + diphosphate(3-) [cytosol]. fatty-acid-CoA ligase (octadecenoate transport via vectoral Co-A coupling), encoded by HKJMPFOO_01688 or HKJMPFOO_01580.
- water + oleoyl-CoA(4-) → coenzyme A(4-) + hydron + oleate in the cytosol. fatty-acid-CoA thioesterase (octadecenoate), encoded by HKJMPFOO_00336.
- ATP(4-) [cytosol] + coenzyme A(4-) [cytosol] + hydron [periplasm] + myristoleate [periplasm] → adenosine 5'-monophosphate(2-) [cytosol] + hydron [cytosol] + diphosphate(3-) [cytosol] + (9Z)-myristoleoyl-CoA(4-) [cytosol]. fatty-acid-CoA ligase (tetradecenoate transport via vectoral Co-A coupling), encoded by HKJMPFOO_01580 or HKJMPFOO_01688.
- water + (9Z)-myristoleoyl-CoA(4-) → coenzyme A(4-) + hydron + myristoleate in the cytosol. fatty-acid-CoA thioesterase (tetradecenoate), encoded by HKJMPFOO_00336.
- ATP(4-) [cytosol] + coenzyme A(4-) [cytosol] + hydron [periplasm] + palmitoleate [periplasm] → adenosine 5'-monophosphate(2-) [cytosol] + hydron [cytosol] + palmitoleoyl-CoA(4-) [cytosol] + diphosphate(3-) [cytosol]. fatty-acid-CoA ligase (hexadecenoate transport via vectoral Co-A coupling), encoded by HKJMPFOO_01688 or HKJMPFOO_01580.
- water + palmitoleoyl-CoA(4-) → coenzyme A(4-) + hydron + palmitoleate in the cytosol. fatty-acid-CoA thioesterase (hexadecenoate), encoded by HKJMPFOO_00336.
- acetyl-CoA(4-) + alpha-D-glucosamine 1-phosphate(1-) → N-acetyl-alpha-D-glucosamine 1-phosphate(2-) + coenzyme A(4-) + hydron in the cytosol. glucosamine-1-phosphate N-acetyltransferase (EC 2.3.1.157, 2.3.1.4), encoded by HKJMPFOO_03669.
- beta-D-fructofuranose 6-phosphate(2-) + L-glutamine → alpha-D-glucosamine 6-phosphate(1-) + L-glutamate(1-) in the cytosol. glutamine-fructose-6-phosphate transaminase (EC 2.6.1.16), encoded by HKJMPFOO_03668.
- ethanolaminium(1+) → acetaldehyde + ammonium in the cytosol. Ethanolamine ammonia-lyase (EC 4.3.1.7), encoded by HKJMPFOO_02340 and HKJMPFOO_02339.
- water + 1D-myo-inositol 1-phosphate(2-) → myo-inositol + hydrogenphosphate in the cytosol. myo-inositol 1-phosphatase (EC 3.1.3.25), encoded by HKJMPFOO_02426.
- water + ditrans,polycis-undecaprenyl diphosphate(3-) → hydron + hydrogenphosphate + ditrans,polycis-undecaprenyl phosphate(2-) in the cytosol. undecaprenyl-diphosphatase, encoded by HKJMPFOO_00726 or HKJMPFOO_01206 or HKJMPFOO_02930.
- water + ditrans,polycis-undecaprenyl diphosphate(3-) → hydron + hydrogenphosphate + ditrans,polycis-undecaprenyl phosphate(2-) in the periplasm. undecaprenyl-diphosphatase (periplasm), encoded by HKJMPFOO_01206 or HKJMPFOO_02930 or HKJMPFOO_00726.
- 5-dehydro-4-deoxy-D-glucuronate → 3-deoxy-D-glycero-hexo-2,5-diulosonate in the cytosol. 5-keto-4-deoxyuronate isomerase, encoded by HKJMPFOO_02702.
- Isoprimeverose + water → D-glucopyranose + D-xylopyranose in the cytosol. ?-D-xyloside xylohydrolase, encoded by HKJMPFOO_03581.
- UDP-alpha-D-galactose(2-) → UDP-alpha-D-galactofuranose(2-) in the cytosol. UDPgalactopyranose mutase (EC 5.4.99.9), encoded by GAP.